Pentose phosphate pathway in an organism or community that the file does not name
Subsystem of N2E2_metabolic_model_Dmed_v2_KBase_model (oerbilgin/sandbox), a genome-scale metabolic model of an organism or community that the file does not name. It holds 21 reactions and 27 genes.
The model file names no subsystems; reactions are grouped by the subsystem or pathway that their identifiers have in BiGG, VMH, KEGG or MetaCyc, so a group may be only a fragment of its pathway.

- NAD + beta-D-Glucose <-> NADH + H+ + Gluconolactone in the cytosol_0. beta-D-Glucose:NAD+ 1-oxoreductase (EC 1.1.1.118, 1.1.1.47), encoded by ((N2E2_annotated_genome.CDS.7224)) or ((N2E2_annotated_genome.CDS.7224)).
- NADP + beta-D-Glucose <-> NADPH + H+ + Gluconolactone in the cytosol_0. beta-D-Glucose:NADP+ 1-oxoreductase (EC 1.1.1.119, 1.1.1.47), encoded by ((N2E2_annotated_genome.CDS.7224)) or ((N2E2_annotated_genome.CDS.7224)).
- H2O + Gluconolactone -> H+ + GLCN in the cytosol_0. D-Glucono-1,5-lactone lactonohydrolase (EC 3.1.1.17), encoded by N2E2_annotated_genome.CDS.8341 or N2E2_annotated_genome.CDS.7569 or N2E2_annotated_genome.CDS.7750.
- ATP + GLCN <-> ADP + H+ + 6-Phospho-D-gluconate in the cytosol_0. ATP:D-Gluconate 6-phosphotransferase (EC 2.7.1.12), encoded by ((N2E2_annotated_genome.CDS.6070)) or ((N2E2_annotated_genome.CDS.6070)).
- 6-Phospho-D-gluconate -> H2O + 2-Keto-3-deoxy-6-phosphogluconate in the cytosol_0. 6 Phospho D gluconate hydro lyase2 dehydro 3 deoxy 6 phospho D gluconate forming (EC 4.2.1.12), encoded by N2E2_annotated_genome.CDS.6106.
- 2-Keto-3-deoxy-6-phosphogluconate <-> Pyruvate + Glyceraldehyde3-phosphate in the cytosol_0. 2 dehydro 3 deoxy D gluconate 6 phosphate D glyceraldehyde 3 phosphate lyase (EC 4.1.2.-, 4.1.2.14), encoded by (N2E2_annotated_genome.CDS.6090) and (N2E2_annotated_genome.CDS.6090).
- Glyceraldehyde3-phosphate + Sedoheptulose7-phosphate <-> D-fructose-6-phosphate + D-Erythrose4-phosphate in the cytosol_0. sedoheptulose 7 phosphate D glyceraldehyde 3 phosphate glyceronetransferase (EC 2.2.1.2), encoded by N2E2_annotated_genome.CDS.9661.
- Glyceraldehyde3-phosphate + Sedoheptulose7-phosphate <-> ribose-5-phosphate + D-Xylulose5-phosphate in the cytosol_0. Sedoheptulose 7 phosphate D glyceraldehyde 3 phosphate glycolaldehyde transferase (EC 2.2.1.1), encoded by ((N2E2_annotated_genome.CDS.10795)) or ((N2E2_annotated_genome.CDS.9101)) or ((N2E2_annotated_genome.CDS.9102)).
- ribose-5-phosphate <-> D-Ribulose5-phosphate in the cytosol_0. D ribose 5 phosphate aldose ketose isomerase (EC 5.3.1.6), encoded by N2E2_annotated_genome.CDS.10010.
- D-Ribulose5-phosphate <-> D-Xylulose5-phosphate in the cytosol_0. D-Ribulose-5-phosphate 3-epimerase (EC 5.1.3.1), encoded by ((N2E2_annotated_genome.CDS.10967)) or ((N2E2_annotated_genome.CDS.9946 or N2E2_annotated_genome.CDS.11712)).
- Phosphate + D-Xylulose5-phosphate -> H2O + Glyceraldehyde3-phosphate + Acetylphosphate in the cytosol_0. D Xylulose 5 phosphate D glyceraldehyde 3 phosphate lyase adding phosphate acetyl phosphate forming (EC 4.1.2.22, 4.1.2.9), encoded by N2E2_annotated_genome.CDS.8865.
- ATP + D-Ribose <-> ADP + H+ + ribose-5-phosphate in the cytosol_0. ATP:D-ribose 5-phosphotransferase (EC 2.7.1.15), encoded by N2E2_annotated_genome.CDS.7404.
- ATP + ribose-5-phosphate <-> AMP + H+ + PRPP in the cytosol_0. ATP D ribose 5 phosphate diphosphotransferase (EC 2.7.6.1), encoded by N2E2_annotated_genome.CDS.8459 or N2E2_annotated_genome.CDS.8135.
- Ribose 1-phosphate <-> ribose-5-phosphate in the cytosol_0. D-Ribose 1,5-phosphomutase (EC 5.4.2.2, 5.4.2.7), encoded by N2E2_annotated_genome.CDS.9556.
- ATP + 2-keto-3-deoxygluconate <-> ADP + H+ + 2-Keto-3-deoxy-6-phosphogluconate in the cytosol_0. ATP:2-dehydro-3-deoxy-D-gluconate 6-phosphotransferase (EC 2.7.1.178, 2.7.1.45), encoded by N2E2_annotated_genome.CDS.9431.
- NADP + 6-Phospho-D-gluconate -> NADPH + CO2 + D-Ribulose5-phosphate in the cytosol_0. 6-Phospho-D-gluconate:NADP+ 2-oxidoreductase (decarboxylating) (EC 1.1.1.351, 1.1.1.44), encoded by N2E2_annotated_genome.CDS.8042.
- ATP + Glycerate <-> ADP + H+ + 2-Phospho-D-glycerate in the cytosol_0. ATP R glycerate 2 phosphotransferase (EC 2.7.1.-, 2.7.1.165, 2.7.1.31), encoded by N2E2_annotated_genome.CDS.10371.
- deoxyribose-1-phosphate <-> deoxyribose-5-phosphate in the cytosol_0. 2-Deoxy-D-ribose 1-phosphate 1,5-phosphomutase (EC 5.4.2.7), encoded by N2E2_annotated_genome.CDS.9556.
- ADP + H+ + deoxyribose-5-phosphate <-> ATP + Thyminose in the cytosol_0. Deoxyribokinase (EC 2.7.1.15), encoded by N2E2_annotated_genome.CDS.7404.
- NADP + beta-D-Glucose 6-phosphate <-> NADPH + H+ + 6-phospho-D-glucono-1-5-lactone in the cytosol_0. beta-D-Glucose-6-phosphate:NADP+ 1-oxoreductase (EC 1.1.1.49), encoded by N2E2_annotated_genome.CDS.6093 or N2E2_annotated_genome.CDS.8043.
- H2O + 6-phospho-D-glucono-1-5-lactone -> H+ + 6-Phospho-D-gluconate in the cytosol_0. 6-Phospho-D-glucono-1,5-lactone lactonohydrolase (EC 3.1.1.31), encoded by ((N2E2_annotated_genome.CDS.6092)) or ((N2E2_annotated_genome.CDS.9300)).